# Butanoate metabolism - Lactobacillus helveticus H9
KEGG pathway lhh00650
Organism: Lactobacillus helveticus H9 (Prokaryotes > Bacteria > Bacilli > Lactobacillus)
Projected from a reference pathway through KEGG orthologs, so not all of it need apply to this organism.
Class: Metabolism > Carbohydrate metabolism

[Reactions]
- Acetyl-CoA <=> Acetoacetyl-CoA. 2 Acetyl-CoA <=> CoA + Acetoacetyl-CoA (R00238, EC 2.3.1.9). Catalysed by acetyl-CoA C-acetyltransferase: LBH_0530.
- Acetoacetyl-CoA + Acetyl-CoA => (S)-3-Hydroxy-3-methylglutaryl-CoA. (S)-3-Hydroxy-3-methylglutaryl-CoA + CoA <=> Acetyl-CoA + H2O + Acetoacetyl-CoA (R01978, EC 2.3.3.10). Catalysed by hydroxymethylglutaryl-CoA synthase: LBH_0532.
- Succinate semialdehyde => Succinate. Succinate semialdehyde + NAD+ + H2O <=> Succinate + NADH + H+ (R00713, EC 1.2.1.16). Catalysed by succinate-semialdehyde dehydrogenase / glutarate-semialdehyde dehydrogenase: LBH_1459.
- Succinate semialdehyde => Succinate. Succinate semialdehyde + NADP+ + H2O <=> Succinate + NADPH + H+ (R00714, EC 1.2.1.16, 1.2.1.79). Catalysed by succinate-semialdehyde dehydrogenase / glutarate-semialdehyde dehydrogenase: LBH_1459.
- Butanal => Butanoyl-CoA. Butanal + CoA + NAD+ <=> Butanoyl-CoA + NADH + H+ (R01172, EC 1.2.1.10). Catalysed by acetaldehyde dehydrogenase / alcohol dehydrogenase: adhE (LBH_0396).
